AGORA2 Coprococcus nov ERR2221394: Citric acid cycle
Organism: Coprococcus nov ERR2221394
6 reactions and 5 genes.

reaction | equation | compartment | EC | gene rule | PMID
FRD2: fumarate reductase | Fumarate + Menaquinol 8 → Menaquinone 8 + Succinate | cytosol | 1.3.99.1 | - | -
FRD3: fumarate reductase | 2-Demethylmenaquinol 8 + Fumarate → 2-Demethylmenaquinone 8 + Succinate | cytosol | 1.3.99.1 | - | -
FRD7: fumarate reductase | Fumarate + Ubiquinol-8 → Ubiquinone-8 + Succinate | cytosol | 1.3.99.1 | - | -
FUM: Fumarase | Fumarate + Water ⇌ L-malate | cytosol | 4.2.1.2 | ERR2221394.contigs.RAST.CDS.1954 or ERR2221394.contigs.RAST.CDS.1953 or ERR2221394.contigs.RAST.CDS.977 | -
OAASr: Oxaloacetate synthase, reversible | Citrate + Coenzyme A + proton ⇌ Acetyl-CoA + Water + Oxaloacetate | cytosol | 2.3.3.1, 2.3.3.3, 4.1.3.7 | ERR2221394.contigs.RAST.CDS.3068 | -
PPCKr: phosphoenolpyruvate carboxykinase | ATP + Oxaloacetate ⇌ ADP + Carbon dioxide + Phosphoenolpyruvate | cytosol | 4.1.1.49 | ERR2221394.contigs.RAST.CDS.3649 | -

Genes: ERR2221394.contigs.RAST.CDS.1954, ERR2221394.contigs.RAST.CDS.1953, ERR2221394.contigs.RAST.CDS.977, ERR2221394.contigs.RAST.CDS.3068, ERR2221394.contigs.RAST.CDS.3649